One subsystem of Gut microbiome atlas model msp_0478, a genome-scale metabolic model of [Clostridium] phoceensis (metagenomic species pangenome msp_0478): 10 reactions.
The model file names no subsystems; reactions are grouped by the subsystem or pathway that their identifiers have in BiGG, VMH, KEGG or MetaCyc, so a group may be only a fragment of its pathway.

1. sn-Glycero-3-phosphocholine glycerophosphohydrolase, EC 3.1.4.2, 3.1.4.46
   H2O + Glycerophosphocholine -> Glycerol-3-phosphate + Choline  (cytosol)

2. sn-Glycerol-3-phosphate:(acceptor) 2-oxidoreductase, EC 1.1.99.5
   FAD + Glycerol-3-phosphate <-> Glycerone-phosphate + FADH2  (cytosol)

3. sn-Glycerol-3-phosphate:NAD+ 2-oxidoreductase, EC 1.1.1.8, 1.1.1.94, 1.1.1.261
   NADH + H+ + Glycerone-phosphate -> NAD + Glycerol-3-phosphate  (cytosol)

4. CDPdiacylglycerol:sn-glycerol-3-phosphate 3-phosphatidyltransferase, EC 2.7.8.5
   Glycerol-3-phosphate + CDP-diacylglycerol -> CMP + Phosphatidylglycerophosphate  (cytosol)

5. sn-Glycero-3-phosphoethanolamine glycerophosphohydrolase, EC 3.1.4.2, 3.1.4.46
   H2O + Glycerophosphoethanolamine -> Glycerol-3-phosphate + Aminoethanol  (cytosol)

6. CTP:phosphatidate cytidyltransferase, EC 2.7.7.41
   CTP + 1,2-diacyl-sn-glycerol 3-phosphate <-> PPi + CDP-diacylglycerol  (cytosol)

7. cardiolipin synthase, EC 2.7.8.-
   2 Phosphatidylglycerol <-> Glycerol + Cardiolipin  (cytosol)

8. S-Adenosyl-L-methionine:phosphatidyl-N-methylethanolamine, EC 2.1.1.71
   S-Adenosyl-homocysteine + H+ + Lecithin -> S-Adenosyl-L-methionine + Phosphatidyl-N-dimethylethanolamine  (cytosol)

9. S-Adenosyl-L-methionine:phosphatidylethanolamine N-methyltransferase, EC 2.1.1.17
   S-Adenosyl-L-methionine + Phosphatidylethanolamine -> S-Adenosyl-homocysteine + H+ + Phosphatidyl-N-methylethanolamine  (cytosol)

10. S-Adenosyl-L-methionine:phosphatidyl-N-methylethanolamine, EC 2.1.1.71
   S-Adenosyl-L-methionine + Phosphatidyl-N-methylethanolamine <-> S-Adenosyl-homocysteine + Phosphatidyl-N-dimethylethanolamine  (cytosol)

Subsystem: Glycerophospholipid metabolism